Reactions with no subsystem in Lacticaseibacillus rhamnosus MTCC 5462 (part 1 of 2)
Subsystem of Lactobacillus rhamnosus MTCC 5462 (Tjmoutinho/Lactobacillus), a genome-scale metabolic model of Lacticaseibacillus rhamnosus MTCC 5462. It holds 281 reactions and 321 genes.

- H2O + N-Acyl-L-aspartate <=> L-Aspartate + Carboxylic acid in the cytosol. N-Acyl-L-aspartate amidohydrolase (EC 3.5.1.15), encoded by 947828_._9_._peg_._1856.
- H2O + gly-asp-L <=> Glycine + L-Aspartate in the cytosol. aminopeptidase (EC 3.4.13.18), encoded by 947828_._9_._peg_._3243 or (947828_._9_._peg_._308 or 947828_._9_._peg_._309 or 947828_._9_._peg_._310 or 947828_._9_._peg_._884).
- H2O + Gly-Phe <=> Glycine + L-Phenylalanine in the cytosol. Gly-Phe aminopeptidase (EC 3.4.11.2), encoded by 947828_._9_._peg_._3243 or (947828_._9_._peg_._308 or 947828_._9_._peg_._309 or 947828_._9_._peg_._310 or 947828_._9_._peg_._884).
- H2O + L-alanylglycine <=> Glycine + L-Alanine in the cytosol. aminopeptidase (EC 3.4.13.18), encoded by 947828_._9_._peg_._3243 or (947828_._9_._peg_._308 or 947828_._9_._peg_._309 or 947828_._9_._peg_._310 or 947828_._9_._peg_._884).
- H2O + Gly-Tyr <=> Glycine + L-Tyrosine in the cytosol. Gly-Try aminopeptidase (EC 3.4.11.2), encoded by 947828_._9_._peg_._3243 or (947828_._9_._peg_._308 or 947828_._9_._peg_._309 or 947828_._9_._peg_._310 or 947828_._9_._peg_._884).
- H2O + Gly-Gln <=> Glycine + L-Glutamine in the cytosol. aminopeptidase (EC 3.4.13.18), encoded by 947828_._9_._peg_._3243 or (947828_._9_._peg_._308 or 947828_._9_._peg_._309 or 947828_._9_._peg_._310 or 947828_._9_._peg_._884).
- H2O + Gly-Cys <=> Glycine + L-Cysteine in the cytosol. Gly-Cys aminopeptidase (EC 3.4.11.2), encoded by 947828_._9_._peg_._3243 or (947828_._9_._peg_._308 or 947828_._9_._peg_._309 or 947828_._9_._peg_._310 or 947828_._9_._peg_._884).
- H2O + gly-glu-L <=> L-Glutamate + Glycine in the cytosol. methionyl aminopeptidase, encoded by 947828_._9_._peg_._3243 or (947828_._9_._peg_._308 or 947828_._9_._peg_._309 or 947828_._9_._peg_._310 or 947828_._9_._peg_._884).
- ATP + L-Glutamate + 10-Formyltetrahydrofolate => ADP + Phosphate + H+ + 10-Formyl-THF-L-glutamate in the cytosol. 10-Formyltetrahydrofolate:L-glutamate ligase (ADP-forming) (EC 6.3.2.12, 6.3.2.17), encoded by (947828_._9_._peg_._3495 or 947828_._9_._peg_._3496) and (947828_._9_._peg_._3495 or 947828_._9_._peg_._3496).
- H2O + ala-L-glu-L <=> L-Glutamate + L-Alanine in the cytosol. methionyl aminopeptidase, encoded by 947828_._9_._peg_._3243 or (947828_._9_._peg_._308 or 947828_._9_._peg_._309 or 947828_._9_._peg_._310 or 947828_._9_._peg_._884).
- 2-Oxoglutarate + 4-Hydroxy-L-glutamate <=> L-Glutamate + 4-Hydroxy-2-oxoglutarate in the cytosol. 4-Hydroxy-L-glutamate:2-oxoglutarate aminotransferase (EC 2.6.1.23), encoded by 947828_._9_._peg_._44 or 947828_._9_._peg_._45 or 947828_._9_._peg_._46 or 947828_._9_._peg_._48 or 947828_._9_._peg_._49 or 947828_._9_._peg_._883.
- ATP + L-Glutamate + H+ <=> ADP + L-Glutamyl 1-phosphate in the cytosol. ATP:L-glutamate 1-phosphotransferase (EC 2.7.2.13), encoded by 947828_._9_._peg_._3050.
- 41.2914 ATP + 0.00793966 NAD + 0.00793966 NADP + 0.00793966 CoA + 0.00793966 FAD + 0.00793966 Pyridoxal phosphate + 0.00793966 S-Adenosyl-L-methionine + 0.261005 L-Glutamate + 0.00793966 Heme + 0.00793966 Mn2+ + 0.409331 Glycine + 0.00793966 Zn2+ + 0.267561 L-Alanine + 0.0424026 GTP + 0.323695 L-Lysine + 0.148326 L-Aspartate + 0.00793966 GSH + 0.00793966 Sulfate + 0.193398 L-Arginine + 0.0261242 CTP + 0.261005 L-Glutamine + 0.216753 L-Serine + 0.00793966 TPP + 0.00793966 Cu2+ + 0.113498 L-Methionine + 0.0282247 UTP + 0.00793966 Ca2+ + 0.0544956 L-Tryptophan + 0.176189 L-Phenylalanine + 41.257 H+ + 0.11104 L-Tyrosine + 0.056954 L-Cysteine + 0.00793966 Tetrahydrofolate + 0.00793966 Cl- + 0.34746 L-Leucine + 0.0142783 dATP + 0.00793966 Putrescine + 0.0819482 L-Histidine + 0.161028 L-Proline + 0.148326 L-Asparagine + 0.00793966 Co2+ + 0.307716 L-Valine + 0.186842 L-Threonine + 0.00793966 Calomide + 0.00793966 10-Formyltetrahydrofolate + 0.00793966 K+ + 0.00793966 Riboflavin + 0.012596 dGTP + 0.00793966 Mg + 0.00793966 Spermidine + 0.270429 L-Isoleucine + 0.00793966 5-Methyltetrahydrofolate + 0.012596 dCTP + 0.0142783 TTP + 0.00793966 Siroheme + 0.00180606 Bactoprenyl diphosphate + 0.00793966 Fe2+ + 0.00793966 fe3 + 0.00180606 tcam + 0.00793966 ACP + 0.00793966 2-Demethylmenaquinone 8 + 0.00793966 Menaquinone 8 + 0.00858713 phosphatidylethanolamine dioctadecanoyl + 0.00858713 Phosphatidylglycerol dioctadecanoyl + 0.00793966 Ubiquinone-8 + 0.00180606 Peptidoglycan polymer (n subunits) + 0.00180606 glycerol teichoic acid (n=45), linked, unsubstituted + 0.00180606 glycerol teichoic acid (n=45), linked, D-ala substituted + 0.00180606 glycerol teichoic acid (n=45), linked, glucose substituted + 0.00858713 Diisoheptadecanoylphosphatidylethanolamine + 0.00858713 Dianteisoheptadecanoylphosphatidylethanolamine + 0.00858713 Diisoheptadecanoylphosphatidylglycerol + 0.00858713 Dianteisoheptadecanoylphosphatidylglycerol + 0.00180606 Stearoyllipoteichoic acid (n=24), linked, unsubstituted + 0.00180606 Isoheptadecanoyllipoteichoic acid (n=24), linked, unsubstituted + 0.00180606 Anteisoheptadecanoyllipoteichoic acid (n=24), linked, unsubstituted + 0.00180606 Stearoyllipoteichoic acid (n=24), linked, glucose substituted + 0.00180606 Isoheptadecanoyllipoteichoic acid (n=24), linked, glucose substituted + 0.00180606 Anteisoheptadecanoyllipoteichoic acid (n=24), linked, glucose substituted + 0.00180606 Stearoyllipoteichoic acid (n=24), linked, N-acetyl-D-glucosamine + 0.00180606 Isoheptadecanoyllipoteichoic acid (n=24), linked, N-acetyl-D-glucosamine + 0.00180606 Anteisoheptadecanoyllipoteichoic acid (n=24), linked, N-acetyl-D-glucosamine + 0.00180606 Stearoyllipoteichoic acid (n=24), linked, D-alanine substituted + 0.00180606 Isoheptadecanoyllipoteichoic acid (n=24), linked, D-alanine substituted + 0.00180606 Anteisoheptadecanoyllipoteichoic acid (n=24), linked, D-alanine substituted + 0.00858713 Stearoylcardiolipin (B. subtilis) + 0.00858713 Isoheptadecanoylcardiolipin (B. subtilis) + 0.00858713 Anteisoheptadecanoylcardiolipin (B. subtilis) + Protein biosynthesis + DNA replication + RNA transcription => 45.354 H2O + 41.257 ADP + 41.2491 Phosphate + 0.184895 PPi + 0.00793966 Dimethylbenzimidazole + 0.00793966 Cobinamide + Biomass + 0.00793966 apo-ACP + 0.00722423 Peptidoglycan polymer (n-1 subunits) in the cytosol. GramPositiveBiomass auto biomass, no gene assigned.
- Undecaprenyl-diphospho-N-acetylmuramoyl--N-acetylglucosamine-L-ala-D-glu-meso-2-6-diaminopimeloyl-D-ala-D-ala + Peptidoglycan polymer (n-1 subunits) <=> Bactoprenyl diphosphate + Peptidoglycan polymer (n subunits) in the cytosol. Peptidoglycan subunit synthesis, encoded by 947828_._9_._peg_._2854 or 947828_._9_._peg_._2855 or 947828_._9_._peg_._2856 or 947828_._9_._peg_._32 or 947828_._9_._peg_._34 or 947828_._9_._peg_._35 or 947828_._9_._peg_._445 or 947828_._9_._peg_._446 or 947828_._9_._peg_._447 or 947828_._9_._peg_._448.
- Prenol-45n teichoic acid-glucose substituted + Peptidoglycan polymer (n-1 subunits) => H+ + Undecaprenylphosphate + glycerol teichoic acid (n=45), linked, glucose substituted in the cytosol. Teichoic acid (glucose substituted) export (EC 3.6.3.40), no gene assigned.
- Prenol-45n teichoic acid + Peptidoglycan polymer (n-1 subunits) => H+ + Undecaprenylphosphate + glycerol teichoic acid (n=45), linked, unsubstituted in the cytosol. Teichoic acid (unsubstituted) export (EC 3.6.3.40), no gene assigned.
- Prenol-45n teichoic acid-alanine substituted + Peptidoglycan polymer (n-1 subunits) => H+ + Undecaprenylphosphate + glycerol teichoic acid (n=45), linked, D-ala substituted in the cytosol. Teichoic acid (D-alanine substituted) export (EC 3.6.3.40), no gene assigned.
- H2O + ala-L-Thr-L <=> L-Alanine + L-Threonine in the cytosol. methionyl aminopeptidase, encoded by 947828_._9_._peg_._3243 or (947828_._9_._peg_._308 or 947828_._9_._peg_._309 or 947828_._9_._peg_._310 or 947828_._9_._peg_._884).
- H2O + Ala-Gln <=> L-Alanine + L-Glutamine in the cytosol. aminopeptidase (EC 3.4.13.18), encoded by 947828_._9_._peg_._3243 or (947828_._9_._peg_._308 or 947828_._9_._peg_._309 or 947828_._9_._peg_._310 or 947828_._9_._peg_._884).
- H2O + ala-L-asp-L <=> L-Alanine + L-Aspartate in the cytosol. aminopeptidase (EC 3.4.13.18), encoded by 947828_._9_._peg_._3243 or (947828_._9_._peg_._308 or 947828_._9_._peg_._309 or 947828_._9_._peg_._310 or 947828_._9_._peg_._884).
- H2O + Ala-His <=> L-Alanine + L-Histidine in the cytosol. aminopeptidase (EC 3.4.13.18), encoded by 947828_._9_._peg_._3243 or (947828_._9_._peg_._308 or 947828_._9_._peg_._309 or 947828_._9_._peg_._310 or 947828_._9_._peg_._884).
- H2O + H+ + met-L-ala-L <=> L-Alanine + L-Methionine in the cytosol. methionyl aminopeptidase, encoded by 947828_._9_._peg_._3243 or (947828_._9_._peg_._308 or 947828_._9_._peg_._309 or 947828_._9_._peg_._310 or 947828_._9_._peg_._884).
- H2O + Gly-Met <=> Glycine + L-Methionine in the cytosol. aminopeptidase (EC 3.4.13.18), encoded by 947828_._9_._peg_._3243 or (947828_._9_._peg_._308 or 947828_._9_._peg_._309 or 947828_._9_._peg_._310 or 947828_._9_._peg_._884).
- H2O + Gly-Leu <=> Glycine + L-Leucine in the cytosol. Gly-Leu aminopeptidase (EC 3.4.11.2), encoded by 947828_._9_._peg_._3243 or (947828_._9_._peg_._308 or 947828_._9_._peg_._309 or 947828_._9_._peg_._310 or 947828_._9_._peg_._884).
- H2O + gly-asn-L <=> Glycine + L-Asparagine in the cytosol. methionyl aminopeptidase, encoded by 947828_._9_._peg_._3243 or (947828_._9_._peg_._308 or 947828_._9_._peg_._309 or 947828_._9_._peg_._310 or 947828_._9_._peg_._884).
- H2O + H+ + N(alpha)-Benzyloxycarbonyl-L-leucine <=> CO2 + L-Leucine + Phenylcarbinol in the cytosol. N(alpha)-Benzyloxycarbonyl-L-leucine urethanehydrolase (EC 3.5.1.64), encoded by 947828_._9_._peg_._151 or 947828_._9_._peg_._152.
- H2O + 2 NAD + L-Histidinol <=> 2 NADH + 3 H+ + L-Histidine in the cytosol. L-Histidinol:NAD+ oxidoreductase (EC 1.1.1.23), encoded by 947828_._9_._peg_._3822 or 947828_._9_._peg_._3823.
- ATP + L-Tyrosine + L-Cysteine + 1-deoxy-D-xylulose5-phosphate => H2O + CO2 + PPi + AMP + L-Alanine + 2 H+ + 4-Methyl-5--2-phosphoethyl-thiazole + 4-Hydroxy-benzylalcohol in the cytosol. thiazole phosphate synthesis, encoded by 947828_._9_._peg_._3555 or 947828_._9_._peg_._3556.
- H2O + O-Acylcarnitine <=> Carboxylic acid + H+ + Carnitine in the cytosol. O-Acylcarnitine acylhydrolase (EC 3.1.1.28), encoded by 947828_._9_._peg_._2949.
- H2O + Acyl-CoA <=> CoA + Carboxylic acid + 2 H+ in the cytosol. Acyl-CoA hydrolase (EC 3.1.2.18, 3.1.2.19, 3.1.2.20), encoded by 947828_._9_._peg_._733.
- 24 UDP-glucose + Palmitoyllipoteichoic acid (n=24), linked, unsubstituted <=> 24 UDP + Palmitoyllipoteichoic acid (n=24), linked, glucose substituted in the cytosol. palmitoyl-lipoteichoic acid synthesis (n=24), linked, glucose substituted (EC 2.4.1.52), encoded by 947828_._9_._peg_._1177 or 947828_._9_._peg_._809 or 947828_._9_._peg_._832.
- ATP + CoA + fa6 => PPi + AMP + fa6coa in the cytosol. FACOAL160(ISO) (EC 6.2.1.3), encoded by 947828_._9_._peg_._1405 or 947828_._9_._peg_._1406 or 947828_._9_._peg_._1407.
- CoA + 2 H+ + 14-methyl-pentadecanoyl-ACP <=> fa6coa + ACP in the cytosol. 14-methyl-pentadecanoyl-ACP:[acyl-carrier-protein] transferase (EC 2.3.1.0), encoded by 947828_._9_._peg_._891.
- CoA + Myristoyl-ACP <=> Myristoyl-CoA + ACP in the cytosol. [Acyl-carrier-protein] acetyltransferase, encoded by 947828_._9_._peg_._891.
- CoA + H+ + Octodecanoyl-ACP <=> strcoa + ACP in the cytosol. stearyl-ACP:[acyl-carrier-protein] transferase (EC 2.3.1.3), encoded by 947828_._9_._peg_._891.
- CoA + 2 H+ + 13-methyl-tetra-decanoyl-ACP <=> fa3coa + ACP in the cytosol. 13-methyl-tetra-decanoyl-ACP:[acyl-carrier-protein] transferase (EC 2.3.1.0), encoded by 947828_._9_._peg_._891.
- 2-Methylbutyryl-CoA + ACP <=> CoA + H+ + 2-methylbutyryl-ACP in the cytosol. 2-methylbutanoyl-CoA:[acyl-carrier-protein] transferase (EC 2.3.1.0), encoded by 947828_._9_._peg_._891.
- Malonyl-acyl-carrierprotein- + 2-methylbutyryl-ACP => CO2 + ACP + 4-methyl-3-oxo-hexanoyl-ACP in the cytosol. 4-methyl-3-oxo-hexanoyl-ACP:malonyl-[acyl-carrier-protein] C-acyltransferase (decarboxylating) (EC 2.3.1.0), encoded by (947828_._9_._peg_._895 or 947828_._9_._peg_._896) and 947828_._9_._peg_._890.
- Isobutyryl-CoA + ACP <=> CoA + H+ + isobutyryl-ACP in the cytosol. 2-methylpropionyl-CoA:[acyl-carrier-protein] transferase (EC 2.3.1.0), encoded by 947828_._9_._peg_._891.
- Malonyl-acyl-carrierprotein- + isobutyryl-ACP => CO2 + ACP + 4-methyl-3-oxo-pentanoyl-ACP in the cytosol. 2-methylpropionyl-ACP:malonyl-[acyl-carrier-protein] C-acyltransferase (decarboxylating) (EC 2.3.1.0), encoded by (947828_._9_._peg_._895 or 947828_._9_._peg_._896) and 947828_._9_._peg_._890.
- CoA + 2 H+ + 14-methyl-hexa-decanoyl-ACP <=> fa12coa + ACP in the cytosol. 14-methyl-hexa-decanoyl-ACP:[acyl-carrier-protein] transferase (EC 2.3.1.0), encoded by 947828_._9_._peg_._891.
- fa12coa + 1-anteisoheptadecanoyl-sn-glycerol 3-phosphate => CoA + H+ + 1,2-dianteisoheptadecanoyl-sn-glycerol 3-phosphate in the cytosol. anteisoheptadecanoyl-1-acylglycerol-3-phosphate O-acyltransferase (EC 2.3.1.51), no gene assigned.
- ATP + 1,2-Dianteisoheptadecanoyl-sn-glycerol <=> ADP + 1,2-dianteisoheptadecanoyl-sn-glycerol 3-phosphate in the cytosol. anteisoheptadecanoyl-Diacylglycerol kinase (EC 2.7.1.107), encoded by 947828_._9_._peg_._115 or 947828_._9_._peg_._116.
- CTP + 1,2-dianteisoheptadecanoyl-sn-glycerol 3-phosphate <=> PPi + H+ + CDP-1,2-dianteisoheptadecanoylglycerol in the cytosol. anteisoheptadecanoyl-phosphatidate cytidylyltransferase (EC 2.7.7.41), encoded by 947828_._9_._peg_._202.
- L-Serine + CDP-1,2-dianteisoheptadecanoylglycerol => CMP + 2 H+ + Dianteisoheptadecanoylphosphatidylserine in the cytosol. anteisoheptadecanoyl-CDPdiacylglycerol-serine O-phosphatidyltransferase (EC 2.7.8.8), no gene assigned.
- 2 H+ + Dianteisoheptadecanoylphosphatidylserine => CO2 + Dianteisoheptadecanoylphosphatidylethanolamine in the cytosol. anteisoheptadecanoyl-phosphatidylserine decarboxylase (EC 4.1.1.65), no gene assigned.
- Glycerol-3-phosphate + CDP-1,2-dianteisoheptadecanoylglycerol => CMP + Dianteisoheptadecanoylphosphatidylglycerophosphate in the cytosol. anteisoheptadecanoyl-CDPdiacylglycerol:sn-glycerol-3-phosphate 3-phosphatidyltransferase (EC 2.7.8.5), no gene assigned.
- H2O + Dianteisoheptadecanoylphosphatidylglycerophosphate => Phosphate + H+ + Dianteisoheptadecanoylphosphatidylglycerol in the cytosol. anteisoheptadecanoyl-Phosphatidylglycerophosphate phosphohydrolase (EC 3.1.3.27), no gene assigned.
- 2 Dianteisoheptadecanoylphosphatidylglycerol => Glycerol + Anteisoheptadecanoylcardiolipin (B. subtilis) in the cytosol. anteisoheptadecanoyl-cardiolipin synthase, no gene assigned.
- H2O + Glycerophosphoglycerol <=> H+ + Glycerol-3-phosphate + Glycerol in the cytosol. Glycerophosphodiester phosphodiesterase (Glycerophosphoglycerol) (EC 3.1.4.46), encoded by 947828_._9_._peg_._1859 or 947828_._9_._peg_._461 or 947828_._9_._peg_._463.
- Glycerol-3-phosphate + Menaquinone 8 => Glycerone-phosphate + Menaquinol 8 in the cytosol. glycerol-3-phosphate dehydrogenase (menaquinone-8) (EC 1.1.99.5), encoded by 947828_._9_._peg_._2626.
- Glycerol-3-phosphate + CDP-1,2-diisoheptadecanoylglycerol => CMP + Diisoheptadecanoylphosphatidylglycerophosphate in the cytosol. isoheptadecanoyl-CDPdiacylglycerol:sn-glycerol-3-phosphate 3-phosphatidyltransferase (EC 2.7.8.5), no gene assigned.
- H2O + Diisoheptadecanoylphosphatidylglycerophosphate => Phosphate + H+ + Diisoheptadecanoylphosphatidylglycerol in the cytosol. isoheptadecanoyl-Phosphatidylglycerophosphate phosphohydrolase (EC 3.1.3.27), no gene assigned.
- 2 Diisoheptadecanoylphosphatidylglycerol => Glycerol + Isoheptadecanoylcardiolipin (B. subtilis) in the cytosol. isoheptadecanoyl-cardiolipin synthase, no gene assigned.
- 2 H+ + Glycerol-3-phosphate + ocdca => H2O + 2-octadecanoyl-sn-glycerol 3-phosphate in the cytosol. Lysophospholipase L2 (2-acylglycerophosphotidate, n-C18:0) (EC 3.1.1.5), no gene assigned.
- H+ + ocdca + 2-octadecanoyl-sn-glycerol 3-phosphate => H2O + 1,2-dioctadecanoyl-sn-glycerol 3-phosphate in the cytosol. Phospholipase A1 (phosphatidate, n-C18:0) (periplasm) (EC 3.1.1.32), no gene assigned.
- CTP + 1,2-dioctadecanoyl-sn-glycerol 3-phosphate <=> PPi + H+ + CDP-1,2-dioctadecanoylglycerol in the cytosol. CDP-diacylglycerol synthetase (n-C18:0) (EC 2.7.7.41), encoded by 947828_._9_._peg_._202.
- L-Serine + CDP-1,2-dioctadecanoylglycerol => CMP + 2 H+ + phosphatidylserine dioctadecanoyl in the cytosol. Phosphatidylserine syntase (n-C18:0) (EC 2.7.8.8), no gene assigned.
- 2 H+ + phosphatidylserine dioctadecanoyl => CO2 + phosphatidylethanolamine dioctadecanoyl in the cytosol. Phosphatidylserine decarboxylase (n-C18:0) (EC 4.1.1.65), no gene assigned.
- ATP + 1,2-Diacyl-sn-glycerol dioctadecanoyl <=> ADP + 1,2-dioctadecanoyl-sn-glycerol 3-phosphate in the cytosol. diacylglycerol kinase (n-C18:0) (EC 2.7.1.107), encoded by 947828_._9_._peg_._115 or 947828_._9_._peg_._116.
- Glycerol-3-phosphate + fa11coa => CoA + 1-isoheptadecanoyl-sn-glycerol 3-phosphate in the cytosol. isoheptadecanoyl-glycerol-3-phosphate O-acyltransferase (EC 2.3.1.15), no gene assigned.
- fa11coa + 1-isoheptadecanoyl-sn-glycerol 3-phosphate => CoA + H+ + 1,2-diisoheptadecanoyl-sn-glycerol 3-phosphate in the cytosol. isoheptadecanoyl-1-acylglycerol-3-phosphate O-acyltransferase (EC 2.3.1.51), no gene assigned.
- ATP + 1,2-Diisoheptadecanoyl-sn-glycerol <=> ADP + 1,2-diisoheptadecanoyl-sn-glycerol 3-phosphate in the cytosol. isoheptadecanoyl-Diacylglycerol kinase (EC 2.7.1.107), encoded by 947828_._9_._peg_._115 or 947828_._9_._peg_._116.
- CTP + 1,2-diisoheptadecanoyl-sn-glycerol 3-phosphate <=> PPi + H+ + CDP-1,2-diisoheptadecanoylglycerol in the cytosol. isoheptadecanoyl-phosphatidate cytidylyltransferase (EC 2.7.7.41), encoded by 947828_._9_._peg_._202.
- L-Serine + CDP-1,2-diisoheptadecanoylglycerol => CMP + 2 H+ + Diisoheptadecanoylphosphatidylserine in the cytosol. isoheptadecanoyl-CDPdiacylglycerol-serine O-phosphatidyltransferase (EC 2.7.8.8), no gene assigned.
- 2 H+ + Diisoheptadecanoylphosphatidylserine => CO2 + Diisoheptadecanoylphosphatidylethanolamine in the cytosol. isoheptadecanoyl-phosphatidylserine decarboxylase (EC 4.1.1.65), no gene assigned.
- Glycerol-3-phosphate + fa12coa => CoA + 1-anteisoheptadecanoyl-sn-glycerol 3-phosphate in the cytosol. anteisoheptadecanoyl-glycerol-3-phosphate O-acyltransferase (EC 2.3.1.15), no gene assigned.
- CoA + 2 H+ + 12-methyl-tetra-decanoyl-ACP <=> fa4coa + ACP in the cytosol. 12-methyl-tetra-decanoyl-ACP:[acyl-carrier-protein] transferase (EC 2.3.1.0), encoded by 947828_._9_._peg_._891.
- CoA + 2 H+ + 12-methyl-tridecanoyl-ACP <=> fa1coa + ACP in the cytosol. 12-methyl-tridecanoyl-ACP:[acyl-carrier-protein] transferase (EC 2.3.1.0), encoded by 947828_._9_._peg_._891.
- CoA + 2 H+ + 15-methyl-hexa-decanoyl-ACP <=> fa11coa + ACP in the cytosol. 15-methyl-hexa-decanoyl-ACP:[acyl-carrier-protein] transferase (EC 2.3.1.0), encoded by 947828_._9_._peg_._891.
- Isovaleryl-CoA + ACP <=> CoA + H+ + isovaleryl-ACP in the cytosol. 3-methylbutanoyl-CoA:[acyl-carrier-protein] transferase (EC 2.3.1.0), encoded by 947828_._9_._peg_._891.
- Malonyl-acyl-carrierprotein- + isovaleryl-ACP => CO2 + ACP + 5-methyl-3-oxo-hexanoyl-ACP in the cytosol. 3-methylbutanoyl-ACP:malonyl-[acyl-carrier-protein] C-acyltransferase (decarboxylating) (EC 2.3.1.0), encoded by (947828_._9_._peg_._895 or 947828_._9_._peg_._896) and 947828_._9_._peg_._890.
- NADPH + H+ + 5-methyl-3-oxo-hexanoyl-ACP => NADP + 5-methyl-3-hydroxy-hexanoyl-ACP in the cytosol. 5-methyl-3-oxo-hexanoyl-ACP:NADP+ oxidoreductase (EC 1.1.1.0), no gene assigned.
- 5-methyl-3-hydroxy-hexanoyl-ACP => H2O + 5-methyl-trans-hex-2-enoyl-ACP in the cytosol. 5-methyl-3-hydroxy-hexanoyl-ACP hydro-lyase (EC 4.2.1.0), no gene assigned.
- NADH + H+ + 5-methyl-trans-hex-2-enoyl-ACP => NAD + 5-methyl-hexanoyl-ACP in the cytosol. 5-methyl-trans-hex-2-enoyl-ACP:NAD+ oxidoreductase (A-specific) (EC 1.3.1.0), encoded by 947828_._9_._peg_._2386 or 947828_._9_._peg_._2402 or 947828_._9_._peg_._2406.
- Malonyl-acyl-carrierprotein- + 5-methyl-hexanoyl-ACP => CO2 + ACP + 7-methyl-3-oxo-octanoyl-ACP in the cytosol. 5-methyl-hexanoyl-ACP:malonyl-[acyl-carrier-protein] C-acyltransferase (decarboxylating) (EC 2.3.1.0), encoded by (947828_._9_._peg_._895 or 947828_._9_._peg_._896) and 947828_._9_._peg_._890.
- NADPH + H+ + 7-methyl-3-oxo-octanoyl-ACP => NADP + 7-methyl-3-hydroxy-octanoyl-ACP in the cytosol. 7-methyl-3-oxo-octanoyl-ACP:NADP+ oxidoreductase (EC 1.1.1.0), no gene assigned.
- 7-methyl-3-hydroxy-octanoyl-ACP => H2O + 7-methyl-trans-oct-2-enoyl-ACP in the cytosol. 7-methyl-3-hydroxy-octanoyl-ACP hydro-lyase (EC 4.2.1.0), no gene assigned.
- NADH + H+ + 7-methyl-trans-oct-2-enoyl-ACP => NAD + 7-methyl-octanoyl-ACP in the cytosol. 7-methyl-trans-oct-2-enoyl-ACP:NAD+ oxidoreductase (A-specific) (EC 1.3.1.0), encoded by 947828_._9_._peg_._2386 or 947828_._9_._peg_._2402 or 947828_._9_._peg_._2406.
- Malonyl-acyl-carrierprotein- + 7-methyl-octanoyl-ACP => CO2 + ACP + 9-methyl-3-oxo-decanoyl-ACP in the cytosol. 7-methyl-octanoyl-ACP:malonyl-[acyl-carrier-protein] C-acyltransferase (decarboxylating) (EC 2.3.1.0), encoded by (947828_._9_._peg_._895 or 947828_._9_._peg_._896) and 947828_._9_._peg_._890.
- NADPH + H+ + 9-methyl-3-oxo-decanoyl-ACP => NADP + 9-methyl-3-hydroxy-decanoyl-ACP in the cytosol. 9-methyl-3-oxo-decanoyl-ACP:NADP+ oxidoreductase (EC 1.1.1.0), no gene assigned.
- 9-methyl-3-hydroxy-decanoyl-ACP => H2O + 9-methyl-trans-dec-2-enoyl-ACP in the cytosol. 9-methyl-3-hydroxy-decanoyl-ACP hydro-lyase (EC 4.2.1.0), no gene assigned.
- NADH + H+ + 9-methyl-trans-dec-2-enoyl-ACP => NAD + 9-methyl-decanoyl-ACP in the cytosol. 9-methyl-trans-dec-2-enoyl-ACP:NAD+ oxidoreductase (A-specific) (EC 1.3.1.0), encoded by 947828_._9_._peg_._2386 or 947828_._9_._peg_._2402 or 947828_._9_._peg_._2406.
- Malonyl-acyl-carrierprotein- + 9-methyl-decanoyl-ACP => CO2 + ACP + 11-methyl-3-oxo-dodecanoyl-ACP in the cytosol. 9-methyl-decanoyl-ACP:malonyl-[acyl-carrier-protein] C-acyltransferase (decarboxylating) (EC 2.3.1.0), encoded by (947828_._9_._peg_._895 or 947828_._9_._peg_._896) and 947828_._9_._peg_._890.
- NADPH + H+ + 11-methyl-3-oxo-dodecanoyl-ACP => NADP + 11-methyl-3-hydroxy-dodecanoyl-ACP in the cytosol. 11-methyl-3-oxo-dodecanoyl-ACP:NADP+ oxidoreductase (EC 1.1.1.0), no gene assigned.
- 11-methyl-3-hydroxy-dodecanoyl-ACP => H2O + 11-methyl-trans-dodec-2-enoyl-ACP in the cytosol. 11-methyl-3-hydroxy-dodecanoyl-ACP hydro-lyase (EC 4.2.1.0), no gene assigned.
- NADH + H+ + 11-methyl-trans-dodec-2-enoyl-ACP => NAD + 11-methyl-dodecanoyl-ACP in the cytosol. 11-methyl-trans-dodec-2-enoyl-ACP:NAD+ oxidoreductase (A-specific) (EC 1.3.1.0), encoded by 947828_._9_._peg_._2386 or 947828_._9_._peg_._2402 or 947828_._9_._peg_._2406.
- Malonyl-acyl-carrierprotein- + 11-methyl-dodecanoyl-ACP => CO2 + ACP + 13-methyl-3-oxo-tetra-decanoyl-ACP in the cytosol. 11-methyl-dodecanoyl-ACP:malonyl-[acyl-carrier-protein] C-acyltransferase (decarboxylating) (EC 2.3.1.0), encoded by (947828_._9_._peg_._895 or 947828_._9_._peg_._896) and 947828_._9_._peg_._890.
- NADPH + H+ + 13-methyl-3-oxo-tetra-decanoyl-ACP => NADP + 13-methyl-3-hydroxy-tetra-decanoyl-ACP in the cytosol. 13-methyl-3-oxo-tetra-decanoyl-ACP:NADP+ oxidoreductase (EC 1.1.1.0), no gene assigned.
- 13-methyl-3-hydroxy-tetra-decanoyl-ACP => H2O + 13-methyl-trans-tetra-dec-2-enoyl-ACP in the cytosol. 13-methyl-3-hydroxy-tetra-decanoyl-ACP hydro-lyase (EC 4.2.1.0), no gene assigned.
- NADH + H+ + 13-methyl-trans-tetra-dec-2-enoyl-ACP => NAD + 13-methyl-tetra-decanoyl-ACP in the cytosol. 13-methyl-trans-tetra-dec-2-enoyl-ACP:NAD+ oxidoreductase (A-specific) (EC 1.3.1.0), encoded by 947828_._9_._peg_._2386 or 947828_._9_._peg_._2402 or 947828_._9_._peg_._2406.
- Malonyl-acyl-carrierprotein- + 13-methyl-tetra-decanoyl-ACP => CO2 + ACP + 15-methyl-3-oxo-hexa-decanoyl-ACP in the cytosol. 13-methyl-tetra-decanoyl-ACP:malonyl-[acyl-carrier-protein] C-acyltransferase (decarboxylating) (EC 2.3.1.0), encoded by (947828_._9_._peg_._895 or 947828_._9_._peg_._896) and 947828_._9_._peg_._890.
- NADPH + H+ + 15-methyl-3-oxo-hexa-decanoyl-ACP => NADP + 15-methyl-3-hydroxy-hexa-decanoyl-ACP in the cytosol. 15-methyl-3-oxo-hexa-decanoyl-ACP:NADP+ oxidoreductase (EC 1.1.1.0), no gene assigned.
- 15-methyl-3-hydroxy-hexa-decanoyl-ACP => H2O + 15-methyl-trans-hexa-dec-2-enoyl-ACP in the cytosol. 15-methyl-3-hydroxy-hexa-decanoyl-ACP hydro-lyase (EC 4.2.1.0), no gene assigned.
- NADH + H+ + 15-methyl-trans-hexa-dec-2-enoyl-ACP => NAD + 15-methyl-hexa-decanoyl-ACP in the cytosol. 15-methyl-trans-hexa-dec-2-enoyl-ACP:NAD+ oxidoreductase (A-specific) (EC 1.3.1.0), encoded by 947828_._9_._peg_._2386 or 947828_._9_._peg_._2402 or 947828_._9_._peg_._2406.
- NADPH + H+ + 4-methyl-3-oxo-hexanoyl-ACP => NADP + 4-methyl-3-hydroxy-hexanoyl-ACP in the cytosol. 4-methyl-3-oxo-hexanoyl-ACP:NADP+ oxidoreductase (EC 1.1.1.0), no gene assigned.
- 4-methyl-3-hydroxy-hexanoyl-ACP => H2O + 4-methyl-trans-hex-2-enoyl-ACP in the cytosol. 4-methyl-3-hydroxy-hexanoyl-ACP hydro-lyase (EC 4.2.1.0), no gene assigned.
- NADH + H+ + 4-methyl-trans-hex-2-enoyl-ACP => NAD + 4-methyl-hexanoyl-ACP in the cytosol. 4-methyl-trans-hex-2-enoyl-ACP:NAD+ oxidoreductase (A-specific) (EC 1.3.1.0), encoded by 947828_._9_._peg_._2386 or 947828_._9_._peg_._2402 or 947828_._9_._peg_._2406.
- Malonyl-acyl-carrierprotein- + 4-methyl-hexanoyl-ACP => CO2 + ACP + 6-methyl-3-oxo-octanoyl-ACP in the cytosol. 4-methyl-hexanoyl-ACP:malonyl-[acyl-carrier-protein] C-acyltransferase (decarboxylating) (EC 2.3.1.0), encoded by (947828_._9_._peg_._895 or 947828_._9_._peg_._896) and 947828_._9_._peg_._890.
- NADPH + H+ + 6-methyl-3-oxo-octanoyl-ACP => NADP + 6-methyl-3-hydroxy-octanoyl-ACP in the cytosol. 6-methyl-3-oxo-octanoyl-ACP:NADP+ oxidoreductase (EC 1.1.1.0), no gene assigned.
- 6-methyl-3-hydroxy-octanoyl-ACP => H2O + 6-methyl-trans-oct-2-enoyl-ACP in the cytosol. 6-methyl-3-hydroxy-octanoyl-ACP hydro-lyase (EC 4.2.1.0), no gene assigned.
- NADH + H+ + 6-methyl-trans-oct-2-enoyl-ACP => NAD + 6-methyl-octanoyl-ACP in the cytosol. 6-methyl-trans-oct-2-enoyl-ACP:NAD+ oxidoreductase (A-specific) (EC 1.3.1.0), encoded by 947828_._9_._peg_._2386 or 947828_._9_._peg_._2402 or 947828_._9_._peg_._2406.
- Malonyl-acyl-carrierprotein- + 6-methyl-octanoyl-ACP => CO2 + ACP + 8-methyl-3-oxo-decanoyl-ACP in the cytosol. 6-methyl-octanoyl-ACP:malonyl-[acyl-carrier-protein] C-acyltransferase (decarboxylating) (EC 2.3.1.0), encoded by (947828_._9_._peg_._895 or 947828_._9_._peg_._896) and 947828_._9_._peg_._890.
- NADPH + H+ + 8-methyl-3-oxo-decanoyl-ACP => NADP + 8-methyl-3-hydroxy-decanoyl-ACP in the cytosol. 8-methyl-3-oxo-decanoyl-ACP:NADP+ oxidoreductase (EC 1.1.1.0), no gene assigned.
- 8-methyl-3-hydroxy-decanoyl-ACP => H2O + 8-methyl-trans-dec-2-enoyl-ACP in the cytosol. 8-methyl-3-hydroxy-decanoyl-ACP hydro-lyase (EC 4.2.1.0), no gene assigned.
- NADH + H+ + 8-methyl-trans-dec-2-enoyl-ACP => NAD + 8-methyl-decanoyl-ACP in the cytosol. 8-methyl-trans-dec-2-enoyl-ACP:NAD+ oxidoreductase (A-specific) (EC 1.3.1.0), encoded by 947828_._9_._peg_._2386 or 947828_._9_._peg_._2402 or 947828_._9_._peg_._2406.
- Malonyl-acyl-carrierprotein- + 8-methyl-decanoyl-ACP => CO2 + ACP + 10-methyl-3-oxo-dodecanoyl-ACP in the cytosol. 8-methyl-decanoyl-ACP:malonyl-[acyl-carrier-protein] C-acyltransferase (decarboxylating) (EC 2.3.1.0), encoded by (947828_._9_._peg_._895 or 947828_._9_._peg_._896) and 947828_._9_._peg_._890.
- NADPH + H+ + 10-methyl-3-oxo-dodecanoyl-ACP => NADP + 10-methyl-3-hydroxy-dodecanoyl-ACP in the cytosol. 10-methyl-3-oxo-dodecanoyl-ACP:NADP+ oxidoreductase (EC 1.1.1.0), no gene assigned.
- 10-methyl-3-hydroxy-dodecanoyl-ACP => H2O + 10-methyl-trans-dodec-2-enoyl-ACP in the cytosol. 10-methyl-3-hydroxy-dodecanoyl-ACP hydro-lyase (EC 4.2.1.0), no gene assigned.
- NADH + H+ + 10-methyl-trans-dodec-2-enoyl-ACP => NAD + 10-methyl-dodecanoyl-ACP in the cytosol. 10-methyl-trans-dodec-2-enoyl-ACP:NAD+ oxidoreductase (A-specific) (EC 1.3.1.0), encoded by 947828_._9_._peg_._2386 or 947828_._9_._peg_._2402 or 947828_._9_._peg_._2406.
- Malonyl-acyl-carrierprotein- + 10-methyl-dodecanoyl-ACP => CO2 + ACP + 12-methyl-3-oxo-tetra-decanoyl-ACP in the cytosol. 10-methyl-dodecanoyl-ACP:malonyl-[acyl-carrier-protein] C-acyltransferase (decarboxylating) (EC 2.3.1.0), encoded by (947828_._9_._peg_._895 or 947828_._9_._peg_._896) and 947828_._9_._peg_._890.
- NADPH + H+ + 12-methyl-3-oxo-tetra-decanoyl-ACP => NADP + 12-methyl-3-hydroxy-tetra-decanoyl-ACP in the cytosol. 12-methyl-3-oxo-tetra-decanoyl-ACP:NADP+ oxidoreductase (EC 1.1.1.0), no gene assigned.
- 12-methyl-3-hydroxy-tetra-decanoyl-ACP => H2O + 12-methyl-trans-tetra-dec-2-enoyl-ACP in the cytosol. 12-methyl-3-hydroxy-tetra-decanoyl-ACP hydro-lyase (EC 4.2.1.0), no gene assigned.
- NADH + H+ + 12-methyl-trans-tetra-dec-2-enoyl-ACP => NAD + 12-methyl-tetra-decanoyl-ACP in the cytosol. 12-methyl-trans-tetra-dec-2-enoyl-ACP:NAD+ oxidoreductase (A-specific) (EC 1.3.1.0), encoded by 947828_._9_._peg_._2386 or 947828_._9_._peg_._2402 or 947828_._9_._peg_._2406.
- Malonyl-acyl-carrierprotein- + 12-methyl-tetra-decanoyl-ACP => CO2 + ACP + 14-methyl-3-oxo-hexa-decanoyl-ACP in the cytosol. 12-methyl-tetra-decanoyl-ACP:malonyl-[acyl-carrier-protein] C-acyltransferase (decarboxylating) (EC 2.3.1.0), encoded by (947828_._9_._peg_._895 or 947828_._9_._peg_._896) and 947828_._9_._peg_._890.
- NADPH + H+ + 14-methyl-3-oxo-hexa-decanoyl-ACP => NADP + 14-methyl-3-hydroxy-hexa-decanoyl-ACP in the cytosol. 14-methyl-3-oxo-hexa-decanoyl-ACP:NADP+ oxidoreductase (EC 1.1.1.0), no gene assigned.
- 14-methyl-3-hydroxy-hexa-decanoyl-ACP => H2O + 14-methyl-trans-hexa-dec-2-enoyl-ACP in the cytosol. 14-methyl-3-hydroxy-hexa-decanoyl-ACP hydro-lyase (EC 4.2.1.0), no gene assigned.
- NADH + H+ + 14-methyl-trans-hexa-dec-2-enoyl-ACP => NAD + 14-methyl-hexa-decanoyl-ACP in the cytosol. 14-methyl-trans-hexa-dec-2-enoyl-ACP:NAD+ oxidoreductase (A-specific) (EC 1.3.1.0), encoded by 947828_._9_._peg_._2386 or 947828_._9_._peg_._2402 or 947828_._9_._peg_._2406.
- => DNA replication in the cytosol. DNA replication, encoded by (947828_._9_._peg_._1 or 947828_._9_._peg_._1893) and (947828_._9_._peg_._1119 or 947828_._9_._peg_._1120) and (947828_._9_._peg_._1127 or 947828_._9_._peg_._1128 or 947828_._9_._peg_._1129) and (947828_._9_._peg_._238 or 947828_._9_._peg_._240 or 947828_._9_._peg_._241 or 947828_._9_._peg_._242) and (947828_._9_._peg_._281 or 947828_._9_._peg_._282) and (947828_._9_._peg_._2957 or 947828_._9_._peg_._2958 or 947828_._9_._peg_._2959) and (947828_._9_._peg_._3150 or 947828_._9_._peg_._3151 or 947828_._9_._peg_._3318 or 947828_._9_._peg_._3319) and (947828_._9_._peg_._3606 or 947828_._9_._peg_._3607) and (947828_._9_._peg_._3671 or 947828_._9_._peg_._3672 or 947828_._9_._peg_._3673) and (947828_._9_._peg_._3758 or 947828_._9_._peg_._3759 or 947828_._9_._peg_._3760) and (947828_._9_._peg_._3771 or 947828_._9_._peg_._3772 or 947828_._9_._peg_._3773) and (947828_._9_._peg_._3774 or 947828_._9_._peg_._3775 or 947828_._9_._peg_._3776) and (947828_._9_._peg_._407 or 947828_._9_._peg_._408) and 947828_._9_._peg_._2553 and 947828_._9_._peg_._2956 and 947828_._9_._peg_._3185 and 947828_._9_._peg_._3692 and 947828_._9_._peg_._3693 and 947828_._9_._peg_._3705.
- ATP + Guanidinoethyl methyl phosphate <=> ADP + H+ + N'-Phosphoguanidinoethyl methyl phosphate in the cytosol. ATP:guanidinoethyyl-methyl-phosphate phosphotransferase (EC 2.7.3.7), encoded by 947828_._9_._peg_._1626 or 947828_._9_._peg_._1627.
- ATP + H+ + ribose-5-phosphate <=> ADP + Ribose 1,5-bisphosphate in the cytosol. ATP:D-ribose-5-phosphate 1-phosphotransferase (EC 2.7.1.18), encoded by 947828_._9_._peg_._3341.
- 24 UDP-glucose + Isopentadecanoyllipoteichoic acid (n=24), linked, unsubstituted <=> 24 UDP + Isopentadecanoyllipoteichoic acid (n=24), linked, glucose substituted in the cytosol. isopentadecanoyl-lipoteichoic acid synthesis (n=24), linked, glucose substituted (EC 2.4.1.52), encoded by 947828_._9_._peg_._1177 or 947828_._9_._peg_._809 or 947828_._9_._peg_._832.
- CMP-N-acetylneuraminate + GT1a <=> CMP + H+ + GQ1 in the cytosol. rxn03463 (EC 2.4.99.8), encoded by 947828_._9_._peg_._296.
- Neu5Ac + GT1b <=> H2O + GQ1 in the cytosol. Acylneuraminyl hydrolase (EC 3.2.1.18), encoded by 947828_._9_._peg_._2338 or 947828_._9_._peg_._2691.
- 2-Oxoglutarate + H+ + Lipoamide <=> CO2 + S-Succinyldihydrolipoamide in the cytosol. 2-oxoglutarate:[dihydrolipoyllysine-residue succinyltransferase]-lipoyllysine 2-oxidoreductase (decarboxylating, acceptor-succinylating) (EC 1.2.4.2), encoded by 947828_._9_._peg_._2409.
- ATP + Nucleoside phosphate <=> ADP + NDP in the cytosol. ATP:nucleoside-phosphate phosphotransferase (EC 2.7.4.4), encoded by 947828_._9_._peg_._289 or 947828_._9_._peg_._290.
- 24 ATP + 24 D-Alanine + Myristoyllipoteichoic acid (n=24), linked, unsubstituted => 24 PPi + 24 AMP + 50 H+ + Myristoyllipoteichoic acid (n=24), linked, D-alanine substituted in the cytosol. myristoyl-lipoteichoic acid synthesis (n=24), unlinked, D-alanine substituted, encoded by 947828_._9_._peg_._2836.
- ATP + 1,2-Diacyl-sn-glycerol ditetradec-7-enoyl <=> ADP + 1,2-ditetradec-7-enoyl-sn-glycerol 3-phosphate in the cytosol. diacylglycerol kinase (n-C14:1) (EC 2.7.1.107), encoded by 947828_._9_._peg_._115 or 947828_._9_._peg_._116.
- CTP + 1,2-ditetradec-7-enoyl-sn-glycerol 3-phosphate <=> PPi + H+ + CDP-1,2-ditetradec-7-enoylglycerol in the cytosol. CDP-diacylglycerol synthetase (n-C14:1) (EC 2.7.7.41), encoded by 947828_._9_._peg_._202.
- H2S2O3 + O-Acetyl-L-serine + trdrd => Acetate + H+ + Sulfite + L-Cysteine + trdox in the cytosol. O3-acetyl-L-serine:thiosulfate 2-amino-2-carboxyethyltransferase (reducing, L-cysteine-forming) (EC 2.5.1.47, 2.5.1.49), encoded by 947828_._9_._peg_._2500 or 947828_._9_._peg_._2501.
- Citrate <=> Acetate + Oxaloacetate in the cytosol. citrate oxaloacetate-lyase (forming acetate from the pro-S carboxymethyl group of citrate) (EC 4.1.3.6), encoded by (947828_._9_._peg_._661 or 947828_._9_._peg_._662) or 947828_._9_._peg_._660 or 947828_._9_._peg_._663.
- ATP + Volemulose <=> ADP + Sedoheptulose 1-phosphate in the cytosol. ATP:sedoheptulose 1-phosphotransferase (EC 2.7.1.3), encoded by 947828_._9_._peg_._725 or 947828_._9_._peg_._726 or 947828_._9_._peg_._727.
- NADH + 2 H+ + Riboflavin <=> NAD + Reduced riboflavin in the cytosol. reduced-riboflavin:NAD+ oxidoreductase (EC 1.5.1.30, 1.5.1.41), encoded by 947828_._9_._peg_._301 or 947828_._9_._peg_._302 or 947828_._9_._peg_._303.
- NAD + TTP <=> NADP + H+ + dTDP in the cytosol. NAD kinase (dTTP) (EC 2.7.1.23), encoded by 947828_._9_._peg_._2940 or 947828_._9_._peg_._2941.
- H2O + gly-pro-L => Glycine + L-Proline in the cytosol. methionyl aminopeptidase, encoded by 947828_._9_._peg_._3243 or (947828_._9_._peg_._308 or 947828_._9_._peg_._309 or 947828_._9_._peg_._310 or 947828_._9_._peg_._884).
- ATP + CoA + fa4 => PPi + AMP + fa4coa in the cytosol. FACOAL150(anteiso) (EC 6.2.1.3), encoded by 947828_._9_._peg_._1405 or 947828_._9_._peg_._1406 or 947828_._9_._peg_._1407.
- L-Lactate + Ubiquinone-8 => Pyruvate + Ubiquinol-8 in the cytosol. lactate oxidation (EC 1.1.2.3), encoded by 947828_._9_._peg_._1520 or 947828_._9_._peg_._1613 or 947828_._9_._peg_._2557 or 947828_._9_._peg_._3591.
- TPP + ALCTT <=> Pyruvate + 2-Hydroxyethyl-ThPP in the cytosol. 2-Acetolactate pyruvate-lyase (carboxylating) (EC 2.2.1.6), encoded by 947828_._9_._peg_._635 or 947828_._9_._peg_._636 or 947828_._9_._peg_._637 or 947828_._9_._peg_._638.
- Citramalyl-CoA <=> H2O + Itaconyl-CoA in the cytosol. Citramalyl-CoA hydro-lyase (EC 4.2.1.56), encoded by 947828_._9_._peg_._2241 or 947828_._9_._peg_._2242 or 947828_._9_._peg_._2244.